EMBL GEMs Enterorhabdus caecimuris B7: Membrane Lipid Metabolism
Organism: Enterorhabdus caecimuris B7
17 reactions and 6 genes.
The model file names no subsystems; reactions are grouped by the subsystem or pathway that their identifiers have in BiGG, VMH, KEGG or MetaCyc, so a group may be only a fragment of its pathway.

- 3-Oxooctadecanoyl-CoA + CoA <-> Acetyl-CoA + Palmitoyl-CoA (n-C16:0CoA) in the cytosol. Acetyl-CoA acyltransferase (hexadecanoyl-CoA), (r), no gene assigned.
- Acetyl-CoA + Tetradecanoyl-CoA (n-C14:0CoA) <-> 3-Oxohexadecanoyl-CoA + CoA in the cytosol. Acetyl-CoA C-acyltransferase (tetradecanoyl-CoA) (r) (EC 2.3.1.9), no gene assigned.
- 3-Oxohexadecanoyl-CoA + H+ + NADH <-> (S)-3-Hydroxyhexadecanoyl-CoA + NAD+ in the cytosol. 3-hydroxyacyl-CoA dehydrogenase (3-oxohexadecanoyl-CoA) (EC 1.1.1.35), no gene assigned.
- (S)-3-Hydroxyhexadecanoyl-CoA <-> H2O + Trans-Hexadec-2-enoyl-CoA in the cytosol. 3-hydroxyacyl-CoA dehydratase (3-hydroxyhexadecanoyl-CoA) (EC 4.2.1.74), no gene assigned.
- FAD + Palmitoyl-CoA (n-C16:0CoA) <-> FADH2 + Trans-Hexadec-2-enoyl-CoA in the cytosol. Acyl-CoA dehydrogenase (hexadecanoyl-CoA) (EC 1.3.99.3), no gene assigned.
- Hexadecenoyl-CoA (n-C16:1CoA) <-> Trans-Hexadec-2-enoyl-CoA in the cytosol. 3-cis-2-trans-enoyl-CoA isomerase (EC 5.3.3.8), no gene assigned.
- Acetyl-CoA + ATP + Bicarbonate -> ADP + H+ + Malonyl-CoA + Phosphate in the cytosol. Acetyl-CoA carboxylase (EC 6.4.1.2), no gene assigned.
- Acyl carrier protein + Malonyl-CoA <-> CoA + Malonyl-[acyl-carrier protein] in the cytosol. Malonyl-CoA-ACP transacylase (EC 2.3.1.86), encoded by C811_RS15185.
- Acetyl-ACP + H+ + Malonyl-[acyl-carrier protein] -> Acyl carrier protein + Acetoacetyl-ACP + CO2 in the cytosol. Beta-ketoacyl-ACP synthase (EC 2.3.1.86), encoded by C811_RS15175 or fabF.
- Acyl carrier protein + Acetyl-CoA <-> Acetyl-ACP + CoA in the cytosol. Acetyl-CoA ACP transacylase (EC 2.3.1.86), encoded by C811_RS15175.
- Acetyl-CoA + H+ + Malonyl-[acyl-carrier protein] -> Acetoacetyl-ACP + CO2 + CoA in the cytosol. Beta-ketoacyl-ACP synthase (2) (EC 2.3.1.180), encoded by C811_RS15175.
- H+ + Malonyl-[acyl-carrier protein] -> Acetyl-ACP + CO2 in the cytosol. Malonyl-ACP decarboxylase (EC 4.1.1.87), encoded by C811_RS15175 or fabF or (C811_RS14085 and mdcE).
- Octadecenoyl-CoA (n-C18:1CoA) <-> Trans-Octadec-2-enoyl-CoA in the cytosol. 3-cis-2-trans-enoyl-CoA isomerase (EC 5.3.3.8), no gene assigned.
- (S)-3-Hydroxyoctadecanoyl-CoA <-> H2O + Trans-Octadec-2-enoyl-CoA in the cytosol. 3-hydroxyacyl-CoA dehydratase (3-hydroxyoctadecanoyl-CoA) (EC 4.2.1.134), no gene assigned.
- 3-Oxooctadecanoyl-CoA + H+ + NADH <-> (S)-3-Hydroxyoctadecanoyl-CoA + NAD+ in the cytosol. 3-hydroxyacyl-CoA dehydrogenase (3-oxooctadecanoyl-CoA), peroxisomal (EC 1.1.1.35), no gene assigned.
- H2O + 0.02 CDPdiacylglycerol (E coli) -> CMP + 2 H+ + 0.02 Phosphatidate (E.coli) in the cytosol. CDP-Diacylglycerol pyrophostatase (Ecoli), no gene assigned.
- CTP + H+ + 0.02 Phosphatidate (E.coli) <-> Diphosphate + 0.02 CDPdiacylglycerol (E coli) in the cytosol. CDP-Diacylglycerol synthetase (Ecoli), encoded by C811_RS0104050.

Genes: C811_RS15175, C811_RS0104050, fabF, C811_RS14085, mdcE, C811_RS15185